1965587.0 (lanl/friendlyNets): Pyruvate metabolism
Organism: Anaeromassilibacillus sp. An200
5 reactions and 7 genes.
The model file names no subsystems; reactions are grouped by the subsystem or pathway that their identifiers have in BiGG, VMH, KEGG or MetaCyc, so a group may be only a fragment of its pathway.

- Oxaloacetate + H+ -> CO2 + Pyruvate in the cytosol. oxaloacetate carboxy-lyase (pyruvate-forming) (EC 1.1.1.38, 1.1.1.40, 4.1.1.112), encoded by WP_087238150.1 or WP_087240857.1.
- ATP + Phosphate + Pyruvate -> PPi + AMP + Phosphoenolpyruvate + 2 H+ in the cytosol. ATP:pyruvate,phosphate phosphotransferase (EC 2.7.9.1), encoded by WP_087242313.1.
- H2O + Acetylphosphate -> Phosphate + Acetate + H+ in the cytosol. Acetyl phosphate phosphohydrolase (EC 3.6.1.7), encoded by WP_087239834.1.
- NADP + L-Malate -> NADPH + CO2 + Pyruvate in the cytosol. (S)-Malate:NADP+ oxidoreductase(oxaloacetate-decarboxylating) (EC 1.1.1.40), encoded by WP_087238944.1.
- Acetyl-CoA + Formate -> CoA + Pyruvate in the cytosol. Acetyl-CoA:formate C-acetyltransferase (EC 2.3.1.54), encoded by WP_087238462.1 or WP_087238738.1.